Thiamin biosynthesis in Aromatoleum aromaticum EbN1
Subsystem of Azoarcus_sp._EbN1_SEED_model (yw595/SEED), a genome-scale metabolic model of Aromatoleum aromaticum EbN1. It holds 5 reactions and 5 genes.

1. 4-amino-5-hydroxymethyl-2-methylpyrimidine synthetase (rxn09997)
   H2O + AIR <=> 0.5 O2 + Phosphate + 2 H+ + Glycolaldehyde + Toxopyrimidine  (cytosol)
   Genes: peg.254

2. ATP:4-amino-5-hydroxymethyl-2-methylpyrimidine 5-phosphotransferase (rxn02484), EC 2.7.1.49
   ATP + Toxopyrimidine <=> ADP + 4-Amino-5-phosphomethyl-2-methylpyrimidine  (cytosol)
   Genes: (peg.253) or (peg.383)

3. ATP:4-amino-2-methyl-5-phosphomethylpyrimidine phosphotransferase (rxn03108), EC 2.7.4.7
   ATP + 4-Amino-5-phosphomethyl-2-methylpyrimidine <=> ADP + 4-Amino-2-methyl-5-diphosphomethylpyrimidine  (cytosol)
   Genes: (peg.253) or (peg.383)

4. 2-Methyl-4-amino-5-hydroxymethylpyrimidine-diphosphate:4-methyl-5- (rxn02305), EC 2.5.1.3
   H+ + 4-Methyl-5--2-phosphoethyl-thiazole + 4-Amino-2-methyl-5-diphosphomethylpyrimidine <=> PPi + Thiamine phosphate  (cytosol)
   Genes: peg.382

5. ATP:thiamin-phosphate phosphotransferase (rxn00438), EC 2.7.4.16
   ATP + Thiamine phosphate <=> ADP + TPP  (cytosol)
   Genes: peg.1794

Genes: peg.1794, peg.382, peg.254, peg.253, peg.383